53345.74 (emmamglass/PATHGENN): Lysine biosynthesis
Organism: Enterococcus durans
11 reactions and 19 genes.
The model file names no subsystems; reactions are grouped by the subsystem or pathway that their identifiers have in BiGG, VMH, KEGG or MetaCyc, so a group may be only a fragment of its pathway.
Gene identifiers with a prefix, such as cthd:CDO33_18285, appear to be sequence matches in KEGG and can belong to other species.

reaction | equation | compartment | EC | gene rule | PMID
rxn17384_c: 2-Aminoadipic Aminotransferase | 2-Oxoglutarate + L-2-Aminoadipate <-> 2-Oxoadipate + L-Glutamate | cytosol | 2.6.1.39 | cthd:CDO33_18285 or dor:Desor_4581 | -
rxn03086_c: Acetyl-L,L-diaminopimelate aminotransferase | N-acetyl-LL-2,6-diaminopimelate + 2-Oxoglutarate <-> L-2-Acetamido-6-oxopimelate + L-Glutamate | cytosol | 2.6.1.- | edu:LIU_12995 | -
rxn03030_c: Acetyl-CoA:L-2,3,4,5-tetrahydrodipicolinate N2-acetyltransferase | H2O + Acetyl-CoA + tetrahydrodipicolinate <-> L-2-Acetamido-6-oxopimelate + CoA | cytosol | 2.3.1.89 | edu:LIU_13015 | -
rxn01973_c: N-Succinyl-LL-2,6-diaminoheptanedioate amidohydrolase | N-Succinyl-L-2,6-diaminopimelate + H2O <-> Succinate + LL-2,6-Diaminopimelate | cytosol | 3.5.1.18 | stc:str1127 or lacy:A4V08_35160 or edu:LIU_06395 or edu:LIU_11200 | -
rxn01972_c: N6-Acetyl-LL-2,6-diaminoheptanedioate amidohydrolase | N-acetyl-LL-2,6-diaminopimelate + H2O <-> LL-2,6-Diaminopimelate + Acetate | cytosol | 3.5.1.47 | roc:HF520_15070 | -
rxn27789_c: DAPE | LL-2,6-Diaminopimelate <-> meso-2,6-Diaminopimelate | cytosol | 5.1.1.7 | edu:LIU_13030 | -
rxn27788_c: DAP-decarboxylase | meso-2,6-Diaminopimelate + H+ -> L-Lysine + CO2 | cytosol | 4.1.1.20 | edu:LIU_13035 or caer:CSV91_01285 or odi:ODI_R2449 | -
rxn02011_c: Udp-N-Acetylmuramoyl-L-Alanyl-D-Glutamate:(L)-Meso-2,6-Diaminoheptanedioate Gamma-Ligase (Adp-Forming) | ATP + meso-2,6-Diaminopimelate + UDP-N-acetylmuramoyl-L-alanyl-D-glutamate -> UDP-N-acetylmuramoyl-L-alanyl-D-gamma-glutamyl-meso-2-6-diaminopimelate + ADP + Phosphate + H+ | cytosol | 6.3.2.13 | smur:BWP33_05770 | -
rxn13914_c: UDP-N-acetylmuramoyl-L-alanyl-D-glutamyl-meso-2,6-diaminopimeloyl-D-alanyl-D-alanine synthetase | UDP-N-acetylmuramoyl-L-alanyl-D-gamma-glutamyl-meso-2-6-diaminopimelate + ATP + Ala-Ala <-> ADP + Phosphate + H+ + UDP-N-acetylmuramoyl-L-alanyl-D-glutamyl-6-carboxy-L-lysyl-D-alanyl- D-alanine | cytosol | 6.3.2.10, 6.3.2.15 | edu:LIU_00350 or ehr:EHR_14370 or slac:SKTS_14590 or halk:CUU95_12670 | -
rxn27816_c: (S)-2,3,4,5-tetrahydropyridine-2,6-dicarboxylate:NAD(P)+ oxidoreductase | tetrahydrodipicolinate + NAD <-> Dihydrodipicolinate + NADH + H+ | cytosol | 1.3.1.26 | edu:LIU_13020 | -
rxn27815_c: (S)-2,3,4,5-tetrahydropyridine-2,6-dicarboxylate:NAD(P)+ oxidoreductase | NADP + tetrahydrodipicolinate <-> NADPH + H+ + Dihydrodipicolinate | cytosol | 1.3.1.26 | edu:LIU_13020 | -